AGORA2 Bacteroides ovatus ATCC 8483: Inositol phosphate metabolism
Organism: Bacteroides ovatus ATCC 8483
5 reactions and 5 genes.

1. Myo-inositol-1-phosphate isomerase, EC 5.5.1.4
   1D-myo-inositol 1-phosphate(2-) ⇌ D-Glucose 6-phosphate  (cytosol)
   Genes: 411476.11.peg.3630

2. Myo-Inositol 1-Phosphatase, EC 3.1.3.25
   H2O + 1D-myo-inositol 1-phosphate(2-) → myo-inositol + phosphate  (cytosol)
   Genes: 411476.11.peg.745

3. inositol 2 dehydrogenase, EC 1.1.1.18
   myo-inositol + NAD+ → 2-Inosose + H+ + NADH  (cytosol)
   Genes: (411476.11.peg.2679 and 411476.11.peg.2680) or 411476.11.peg.2858

4. Myo-Inositol 3-Phosphatase, EC 3.1.3.25
   H2O + 1D-myo-inositol 3-phosphate(2-) → myo-inositol + phosphate  (cytosol)
   Genes: 411476.11.peg.745

5. Myo-Inositol 4-Phosphatase, EC 3.1.3.25
   H2O + 1D-myo-inositol 4-phosphate(2-) → myo-inositol + phosphate  (cytosol)
   Genes: 411476.11.peg.745

Genes: 411476.11.peg.2679, 411476.11.peg.2680, 411476.11.peg.2858, 411476.11.peg.3630, 411476.11.peg.745